Butirosin and neomycin biosynthesis in Bacillus thuringiensis subsp. konkukian (strain 97-27)
Subsystem of Path2Models BMID000000141862, a genome-scale metabolic model of Bacillus thuringiensis subsp. konkukian (strain 97-27). It holds 2 reactions and 3 genes.
The model assigns no subsystems; reactions are grouped by the KEGG pathway of their KEGG reaction, so a group may be only a fragment of its pathway. Arrows are two-way because the pipeline did not curate directions.

reaction | equation | compartment | EC | gene rule | PMID
MNXR2720_i: ATP:D-glucose 6-phosphotransferase | H(+) + beta-D-glucose 6-phosphate(2-) + ADP <=> ATP + D-glucopyranose | intracellular | 2.7.1.1, 2.7.1.2 | BT9727_4004 | -
MNXR55424_i: FMNH2:NADP+ oxidoreductase | 2 H(+) + flavin mononucleotide + NADPH <=> FMNH2 + NADP(+) | intracellular | 1.5.1.-, 1.5.1.29, 1.5.1.38, 1.5.1.39 | MetaCyc_GJID_3198_MONOMER or MetaCyc_GJID_5096_MONOMER | -

Genes: BT9727_4004, MetaCyc_GJID_3198_MONOMER, MetaCyc_GJID_5096_MONOMER